sucrose biosynthesis III in an organism or community that the file does not name
Subsystem of GCA_000024265.1 (dienerlab/2026_strain_course), a genome-scale metabolic model of an organism or community that the file does not name. It holds 4 reactions.

reaction | equation | compartment | EC | gene rule | PMID
D-glucose-6-phosphate aldose-ketose-isomerase | D-glucose-6-phosphate ⇌ D-fructose-6-phosphate | cytosol | 5.3.1.9 | - | -
beta-D-Glucose 6-phosphate ketol-isomerase | beta-D-Glucose 6-phosphate ⇌ D-fructose-6-phosphate | cytosol | 5.3.1.9 | - | -
alpha-D-Glucose 6-phosphate ketol-isomerase | D-glucose-6-phosphate ⇌ beta-D-Glucose 6-phosphate | cytosol | 5.3.1.9 | - | -
alpha-D-Glucose 6-phosphate ketol-isomerase | 6-O-phosphonato-alpha-D-glucopyranose ⇌ 6-O-phosphonato-beta-D-fructofuranose | cytosol | 5.3.1.9 | - | -